One subsystem of AGORA2 Blautia nov ERR1022424, a genome-scale metabolic model of Blautia nov ERR1022424, version 2.01: 21 reactions and 27 genes.

reaction | equation | compartment | EC | gene rule | PMID
1,4-beta-D-Glucan glucohydrolase | cellobiose + Water → 2 D-glucose | cytosol | 3.2.1.21 | ERR1022424.contigs.RAST.CDS.1825 or ERR1022424.contigs.RAST.CDS.3952 or ERR1022424.contigs.RAST.CDS.3866 or ERR1022424.contigs.RAST.CDS.4445 or ERR1022424.contigs.RAST.CDS.3105 or ERR1022424.contigs.RAST.CDS.3274 or ERR1022424.contigs.RAST.CDS.3631 or ERR1022424.contigs.RAST.CDS.382 or ERR1022424.contigs.RAST.CDS.2363 or ERR1022424.contigs.RAST.CDS.1794 or ERR1022424.contigs.RAST.CDS.2753 or ERR1022424.contigs.RAST.CDS.3104 | -
beta-glucosidase (methyl-alpha-D-glucoside) | Water + alpha-Methyl-D-glucoside ⇌ D-glucose + methanol | cytosol | 3.2.1.21 | ERR1022424.contigs.RAST.CDS.3105 or ERR1022424.contigs.RAST.CDS.4445 or ERR1022424.contigs.RAST.CDS.3866 or ERR1022424.contigs.RAST.CDS.3952 or ERR1022424.contigs.RAST.CDS.1825 or ERR1022424.contigs.RAST.CDS.382 or ERR1022424.contigs.RAST.CDS.3274 or ERR1022424.contigs.RAST.CDS.3631 or ERR1022424.contigs.RAST.CDS.1794 or ERR1022424.contigs.RAST.CDS.2363 or ERR1022424.contigs.RAST.CDS.2753 or ERR1022424.contigs.RAST.CDS.3104 | -
beta-glucosidase | Water + beta-Methylglucoside ⇌ D-glucose + methanol | cytosol | 3.2.1.21 | ERR1022424.contigs.RAST.CDS.2753 or ERR1022424.contigs.RAST.CDS.3104 or ERR1022424.contigs.RAST.CDS.1794 or ERR1022424.contigs.RAST.CDS.2363 or ERR1022424.contigs.RAST.CDS.3631 or ERR1022424.contigs.RAST.CDS.3274 or ERR1022424.contigs.RAST.CDS.382 or ERR1022424.contigs.RAST.CDS.3866 or ERR1022424.contigs.RAST.CDS.4445 or ERR1022424.contigs.RAST.CDS.3105 or ERR1022424.contigs.RAST.CDS.1825 or ERR1022424.contigs.RAST.CDS.3952 | -
Maltose phosphorylase | Maltose + hydrogenphosphate ⇌ beta D-Glucose 1-phosphate + D-glucose | cytosol | 2.4.1.8 | ERR1022424.contigs.RAST.CDS.3230 and ERR1022424.contigs.RAST.CDS.3230 | -
alpha,alpha-Trehalose:orthophosphate beta-D-glucosyltransferase | hydrogenphosphate + Trehalose ⇌ beta D-Glucose 1-phosphate + D-glucose | cytosol | 2.4.1.64 | ERR1022424.contigs.RAST.CDS.3230 and ERR1022424.contigs.RAST.CDS.3230 | -
Maltodextrin glucosidase (dextrin) | Dextrin + 5 Water → 6 D-glucose | cytosol | 3.2.1.20 | ERR1022424.contigs.RAST.CDS.2963 or ERR1022424.contigs.RAST.CDS.131 | -
beta-fructofuranosidase | Water + Sucrose 6-phosphate → D-Fructose + D-Glucose 6-phosphate | cytosol | 3.2.1.26 | ERR1022424.contigs.RAST.CDS.4442 or ERR1022424.contigs.RAST.CDS.3852 or ERR1022424.contigs.RAST.CDS.2355 or ERR1022424.contigs.RAST.CDS.1818 | -
glycogen synthase (ADPGlc) | ADP alpha-D-glucoside(2-) → ADP + Glycogen + proton | cytosol | 2.4.1.21 | ERR1022424.contigs.RAST.CDS.3079 | -
glycogen phosphorylase | Glycogen + hydrogenphosphate → D-Glucose 1-phosphate | cytosol | - | ERR1022424.contigs.RAST.CDS.3835 or ERR1022424.contigs.RAST.CDS.1893 | -
Isomaltose 6-alpha-D-glucanohydrolase | Water + Isomaltose, Brachiose → 2 D-glucose | cytosol | 3.2.1.10 | ERR1022424.contigs.RAST.CDS.131 or ERR1022424.contigs.RAST.CDS.2963 | -
Amylomaltase (maltotriose) | Maltose + maltotriose → D-glucose + Maltotetraose | cytosol | 2.4.1.25 | ERR1022424.contigs.RAST.CDS.2160 or ERR1022424.contigs.RAST.CDS.377 | -
Amylomaltase (maltotetraose) | Maltose + Maltotetraose → D-glucose + maltopentaose | cytosol | 2.4.1.25 | ERR1022424.contigs.RAST.CDS.377 or ERR1022424.contigs.RAST.CDS.2160 | -
Amylomaltase (maltopentaose) | Maltose + maltopentaose → D-glucose + Maltohexaose | cytosol | 2.4.1.25 | ERR1022424.contigs.RAST.CDS.377 or ERR1022424.contigs.RAST.CDS.2160 | -
Amylomaltase (maltohexaose) | Maltose + Maltohexaose → D-glucose + maltoheptaose | cytosol | 2.4.1.25 | ERR1022424.contigs.RAST.CDS.377 or ERR1022424.contigs.RAST.CDS.2160 | -
Maltodextrin glucosidase (maltoheptaose) | Water + maltoheptaose → D-glucose + Maltohexaose | cytosol | 3.2.1.1 | ERR1022424.contigs.RAST.CDS.2963 or ERR1022424.contigs.RAST.CDS.131 | -
Maltodextrin glucosidase (maltohexaose) | Water + Maltohexaose → D-glucose + maltopentaose | cytosol | 3.2.1.1 | ERR1022424.contigs.RAST.CDS.2963 or ERR1022424.contigs.RAST.CDS.131 | -
Maltodextrin glucosidase (maltopentaose) | Water + maltopentaose → D-glucose + Maltotetraose | cytosol | 3.2.1.1 | ERR1022424.contigs.RAST.CDS.2963 or ERR1022424.contigs.RAST.CDS.131 | -
Maltodextrin glucosidase (maltotetraose) | Water + Maltotetraose → D-glucose + maltotriose | cytosol | 3.2.1.1 | ERR1022424.contigs.RAST.CDS.2963 or ERR1022424.contigs.RAST.CDS.131 | -
Maltodextrin Glucosidase (Maltotriose) | Water + maltotriose → D-glucose + Maltose | cytosol | 3.2.1.20 | ERR1022424.contigs.RAST.CDS.131 or ERR1022424.contigs.RAST.CDS.2963 | -
Alpha-Glucosidase | Water + Maltose → 2 D-glucose | cytosol | 3.2.1.20 | (ERR1022424.contigs.RAST.CDS.131 or ERR1022424.contigs.RAST.CDS.2963) or ERR1022424.contigs.RAST.CDS.2961 or ERR1022424.contigs.RAST.CDS.4446 | -
maltose O-acetyltransferase | Acetyl-CoA + Maltose ⇌ Acetyl-maltose + Coenzyme A | cytosol | 2.3.1.79 | ERR1022424.contigs.RAST.CDS.328 | -

Subsystem: Starch and sucrose metabolism